AGORA2 Acinetobacter baumannii IS 235: Purine synthesis
Organism: Acinetobacter baumannii IS 235
12 reactions and 11 genes.

1. adenylsuccinate lyase (ADSL1r), EC 4.3.2.2
   N6-(1,2-Dicarboxyethyl)-AMP <-> AMP + Fumarate  (cytosol)
   Genes: ACINIS235_RS14355

2. adenylosuccinate lyase (ADSL2r), EC 4.3.2.2
   (S)-2-[5-Amino-1-(5-phospho-D-ribosyl)imidazole-4-carboxamido]succinate <-> 5-Amino-1-(5-Phospho-D-ribosyl)imidazole-4-carboxamide + Fumarate  (cytosol)
   Genes: ACINIS235_RS14355

3. Phosphoribosylaminoimidazolecarboxamide Formyltransferase (AICART), EC 2.1.2.3
   10-Formyltetrahydrofolate + 5-Amino-1-(5-Phospho-D-ribosyl)imidazole-4-carboxamide <-> 5-Formamido-1-(5-phospho-D-ribosyl)imidazole-4-carboxamide + 5,6,7,8-Tetrahydrofolate  (cytosol)
   Genes: 903905.3.2980_12.peg

4. IMP Cyclohydrolase (IMPC), EC 2.1.2.3, 3.5.4.10
   Water + IMP <-> 5-Formamido-1-(5-phospho-D-ribosyl)imidazole-4-carboxamide  (cytosol)
   Genes: 903905.3.2980_12.peg

5. Glutamine Phosphoribosyldiphosphate Amidotransferase (GLUPRT), EC 2.4.2.14
   L-glutamine + Water + 5-Phospho-alpha-D-ribose 1-diphosphate -> L-glutamate + Diphosphate + 5-Phospho-beta-D-ribosylamine  (cytosol)
   Genes: 903905.3.3710.peg

6. phosphoribosylglycinamide synthetase (PRAGS), EC 6.3.4.13
   ATP + Glycine + 5-Phospho-beta-D-ribosylamine -> ADP + N1-(5-Phospho-D-ribosyl)glycinamide + proton + hydrogenphosphate  (cytosol)
   Genes: 903905.3.2981.peg

7. phosphoribosylglycinamide formyltransferase, irreversible (GARFTi), EC 2.1.2.2
   10-Formyltetrahydrofolate + N1-(5-Phospho-D-ribosyl)glycinamide -> N2-Formyl-N1-(5-phospho-D-ribosyl)glycinamide + proton + 5,6,7,8-Tetrahydrofolate  (cytosol)
   Genes: 903905.3.2429_3.peg or 903905.3.3292_4.peg

8. Phosphoribosylformylglycinamidine Synthase (PRFGS), EC 6.3.5.3
   ATP + N2-Formyl-N1-(5-phospho-D-ribosyl)glycinamide + L-glutamine + Water -> ADP + 2-(Formamido)-N1-(5-phospho-D-ribosyl)acetamidine + L-glutamate + proton + hydrogenphosphate  (cytosol)
   Genes: 903905.3.2451_5_6.peg or 903905.3.2451_5_6.peg

9. phosphoribosylaminoimidazole synthase (PRAIS), EC 6.3.3.1
   ATP + 2-(Formamido)-N1-(5-phospho-D-ribosyl)acetamidine -> ADP + 5-amino-1-(5-phospho-D-ribosyl)imidazole + 2 proton + hydrogenphosphate  (cytosol)
   Genes: 903905.3.2430_8.peg

10. Phosphoribosylaminoimidazole carboxylase (AIRC4), EC 4.1.1.21
   5-amino-1-(5-phospho-D-ribosyl)imidazole + ATP + Bicarbonate -> 5-amino-1-(5-phospho-D-ribosyl)imidazole-4-carboxylate + ADP + proton + hydrogenphosphate  (cytosol)
   Genes: 903905.3.3650_9.peg

11. phosphoribosylaminoimidazolesuccinocarboxamide synthase (PRASCSi), EC 6.3.2.6
   5-amino-1-(5-phospho-D-ribosyl)imidazole-4-carboxylate + L-aspartate + ATP -> (S)-2-[5-Amino-1-(5-phospho-D-ribosyl)imidazole-4-carboxamido]succinate + ADP + proton + hydrogenphosphate  (cytosol)
   Genes: 903905.3.598_10.peg

12. GAR transformylase-T (GART), EC 2.1.2.-
   ATP + Formate + N1-(5-Phospho-D-ribosyl)glycinamide -> ADP + N2-Formyl-N1-(5-phospho-D-ribosyl)glycinamide + proton + hydrogenphosphate  (cytosol)
   Genes: ACINIS235_RS20950